Methylglyoxal Metabolism in Bradyrhizobium japonicum
Subsystem of Bradyrhizobium japonicum_GCF_001887695.1 (jmcamza/biotech-strains-gems), a genome-scale metabolic model of Bradyrhizobium japonicum. It holds 5 reactions and 9 genes.
The model file names no subsystems; reactions are grouped by the subsystem or pathway that their identifiers have in BiGG, VMH, KEGG or MetaCyc, so a group may be only a fragment of its pathway.

1. Methylglyoxal synthase (MGSA), EC 4.2.3.3
   Dihydroxyacetone phosphate -> Methylglyoxal + Phosphate  (cytosol)
   Genes: none (spontaneous)

2. Aldose reductase (methylglyoxal) (ALR2), EC 1.1.1.-
   H+ + Methylglyoxal + Nicotinamide adenine dinucleotide phosphate - reduced -> Acetol + Nicotinamide adenine dinucleotide phosphate  (cytosol)
   Genes: WP_063984943.1 or WP_071909580.1 or WP_071910843.1 or WP_071913009.1

3. L-Lactaldehyde:NADP+ 1-oxidoreductase (LALDO3), EC 1.2.1.49
   H+ + Methylglyoxal + Nicotinamide adenine dinucleotide phosphate - reduced -> L-Lactaldehyde + Nicotinamide adenine dinucleotide phosphate  (cytosol)
   Genes: WP_071912206.1

4. Lactoylglutathione lyase (LGTHL), EC 4.4.1.5
   Reduced glutathione + Methylglyoxal -> (R)-S-Lactoylglutathione  (cytosol)
   Genes: QIH94_RS23645 [WP_014495478_1] or WP_063982639.1

5. Hydroxyacylglutathione hydrolase (GLYOX), EC 3.1.2.6
   H2O + (R)-S-Lactoylglutathione -> Reduced glutathione + H+ + D-Lactate  (cytosol)
   Genes: WP_071909000.1 or WP_071909081.1

Genes: WP_063984943.1, WP_071909580.1, WP_071910843.1, WP_071913009.1, WP_071909000.1, WP_071909081.1, WP_071912206.1, QIH94_RS23645, WP_063982639.1